354356.0 (lanl/friendlyNets): 6-hydroxymethyl-dihydropterin diphosphate biosynthesis II (Methanocaldococcus)
Organism: Niastella koreensis
3 reactions.
The model file names no subsystems; reactions are grouped by the subsystem or pathway that their identifiers have in BiGG, VMH, KEGG or MetaCyc, so a group may be only a fragment of its pathway.

1. GTP cyclohydrolase IV (rxn20834_c0), EC 3.5.4.39
   H2O + GTP -> PPi + Formate + 2 H+ + (4R)-4-[(S)-(2-amino-4-oxo-3,4,7,8-tetrahydropteridin-6-yl)(hydroxy)methyl]-1,3,2-dioxaphospholan-2-olate 2-oxide  (cytosol)

2. 7,8-dihydroneopterin 2',3'-cyclic phosphate 2'-phosphodiesterase (rxn22816_c0)
   (4R)-4-[(S)-(2-amino-4-oxo-3,4,7,8-tetrahydropteridin-6-yl)(hydroxy)methyl]-1,3,2-dioxaphospholan-2-olate 2-oxide + H2O -> (1S,2R)-1-(2-amino-4-oxo-3,4,7,8-tetrahydropteridin-6-yl)-1,3-dihydroxypropan-2-yl phosphate + H+  (cytosol)

3. RXN-12358 (rxn22817_c0), EC 3.6.1.-
   H2O + (1S,2R)-1-(2-amino-4-oxo-3,4,7,8-tetrahydropteridin-6-yl)-1,3-dihydroxypropan-2-yl phosphate -> Phosphate + Dihydroneopterin  (cytosol)